D-Glutamine and D-glutamate metabolism in Lactobacillus johnsonii
Subsystem of Lactobacillus johnsonii strain BS15 (Tjmoutinho/Lactobacillus), a genome-scale metabolic model of Lactobacillus johnsonii. It holds 3 reactions and 3 genes.
The model file names no subsystems; reactions are grouped by the subsystem or pathway that their identifiers have in BiGG, VMH, KEGG or MetaCyc, so a group may be only a fragment of its pathway.

1. glutamate racemase, EC 5.1.1.3
   L-Glutamate <-> D-Glutamate  (cytosol)
   Genes: 33959_._180_._peg_._1816 or 33959_._180_._peg_._422

2. UDP-N-acetylmuramoyl-L-alanine:D-glutamate ligase(ADP-forming), EC 6.3.2.9
   ATP + D-Glutamate + UDP-N-acetylmuramoyl-L-alanine -> ADP + Phosphate + H+ + UDP-N-acetylmuramoyl-L-alanyl-D-glutamate  (cytosol)
   Genes: 33959_._180_._peg_._604

3. UDP-N-acetylmuramate:L-alanine ligase (ADP-forming), EC 6.3.2.8
   ATP + L-Alanine + UDP-MurNAc -> ADP + Phosphate + H+ + UDP-N-acetylmuramoyl-L-alanine  (cytosol)